dTDP-L-rhamnose biosynthesis in an organism or community that the file does not name
Subsystem of BV (cumbof/muODE), a genome-scale metabolic model of an organism or community that the file does not name. It holds 10 reactions and 7 genes.

1. alpha-D-Glucose 1-phosphate 1,6-phosphomutase (rxn00704_c0), EC 5.4.2.2
   Glucose-1-phosphate <=> D-glucose-6-phosphate  (cytosol)
   Genes: CP000139_1_3836

2. D-Ribose 1,5-phosphomutase (rxn00778_c0), EC 5.4.2.2
   Ribose 1-phosphate <=> ribose-5-phosphate  (cytosol)
   Genes: CP000139_1_3836

3. dTTP:alpha-D-glucose-1-phosphate thymidylyltransferase (rxn01675_c0), EC 2.7.7.24
   Glucose-1-phosphate + TTP <=> PPi + dTDPglucose  (cytosol)
   Genes: CP000139_1_2424 or CP000139_1_3977

4. dTDPglucose 4,6-hydro-lyase (rxn01997_c0), EC 4.2.1.46
   dTDPglucose => H2O + dTDP-4-oxo-6-deoxy-D-glucose  (cytosol)
   Genes: CP000139_1_2427 or CP000139_1_309

5. dTDP-4-dehydro-6-deoxy-D-glucose 3,5-epimerase (rxn02000_c0), EC 5.1.3.13
   dTDP-4-oxo-6-deoxy-D-glucose <=> dTDP-4-oxo-L-rhamnose  (cytosol)

6. dTDP-6-deoxy-L-mannose:NADP+ 4-oxidoreductase (rxn02003_c0), EC 1.1.1.133
   NADP + dTDP-rhamnose <=> H+ + NADPH + dTDP-4-oxo-L-rhamnose  (cytosol)
   Genes: CP000139_1_2426 or CP000139_1_79

7. alpha-D-Hexose 1-phosphate 1,6-phosphomutase (rxn02379_c0), EC 5.4.2.2
   alpha-D-Hexose 1-phosphate <=> alpha-D-Hexose 6-phosphate  (cytosol)
   Genes: CP000139_1_3836

8. dTDP-6-deoxy-L-mannose:NADP+ 4-oxidoreductase (rxn03269_c0), EC 1.1.1.133
   NADP + GDP-L-rhamnose <=> H+ + NADPH + GDP-4-oxo-L-rhamnose  (cytosol)
   Genes: CP000139_1_2426 or CP000139_1_79

9. alpha-D-glucose 1,6-phosphomutase (rxn12204_c0), EC 5.4.2.2
   Glucose-1-phosphate <=> beta-D-Glucose 6-phosphate  (cytosol)
   Genes: CP000139_1_3836

10. D-Ribose 1,5-phosphomutase (rxn15115_c0), EC 5.4.2.2
   Ribose 1-phosphate <=> alpha-D-Ribose 5-phosphate  (cytosol)
   Genes: CP000139_1_3836